A KEGG organism pathway
Organism: Salmonella enterica subsp. enterica serovar Typhimurium DT104 (Prokaryotes > Bacteria > Enterobacteria > Salmonella)
Projected from a reference pathway through KEGG orthologs, so not all of it need apply to this organism.

Reaction sequence 1
1) D-Galactose <=> alpha-D-Galactose (R10619, EC 5.1.3.3). Catalysed by aldose 1-epimerase: galM (DT104_07891), yihR (DT104_40271).
2) alpha-D-Galactose => alpha-D-Galactose 1-phosphate. ATP + alpha-D-Galactose <=> ADP + alpha-D-Galactose 1-phosphate (R01092, EC 2.7.1.6). Catalysed by galactokinase: galK (DT104_07901).
3) alpha-D-Galactose 1-phosphate + UDP-glucose <=> UDP-alpha-D-galactose + D-Glucose 1-phosphate. UDP-glucose + alpha-D-Galactose 1-phosphate <=> D-Glucose 1-phosphate + UDP-alpha-D-galactose (R00955, EC 2.7.7.12). Catalysed by UDPglucose--hexose-1-phosphate uridylyltransferase: galT (DT104_07911).
4) UDP-alpha-D-galactose <=> UDP-glucose. UDP-glucose <=> UDP-alpha-D-galactose (R00291, EC 5.1.3.2). Catalysed by UDP-glucose 4-epimerase: galE (DT104_07921).

Reaction sequence 2
1) D-Galactonate => 2-Dehydro-3-deoxy-D-galactonate. D-Galactonate <=> 2-Dehydro-3-deoxy-D-galactonate + H2O (R03033, EC 4.2.1.6). Catalysed by galactonate dehydratase: dgoA (DT104_38131), DT104_23311.
2) 2-Dehydro-3-deoxy-D-galactonate => 2-Dehydro-3-deoxy-6-phospho-D-galactonate. ATP + 2-Dehydro-3-deoxy-D-galactonate <=> ADP + 2-Dehydro-3-deoxy-6-phospho-D-galactonate (R03387, EC 2.7.1.58). Catalysed by 2-dehydro-3-deoxygalactonokinase: dgoK (DT104_38151).
3) 2-Dehydro-3-deoxy-6-phospho-D-galactonate => D-Glyceraldehyde 3-phosphate. 2-Dehydro-3-deoxy-6-phospho-D-galactonate <=> Pyruvate + D-Glyceraldehyde 3-phosphate (R01064, EC 4.1.2.21). Catalysed by 2-dehydro-3-deoxyphosphogalactonate aldolase: DT104_38141.
4) D-Glyceraldehyde 3-phosphate => 3-Phospho-D-glyceroyl phosphate. D-Glyceraldehyde 3-phosphate + Orthophosphate + NAD+ <=> 3-Phospho-D-glyceroyl phosphate + NADH + H+ (R01061, EC 1.2.1.12). Catalysed by glyceraldehyde 3-phosphate dehydrogenase (phosphorylating): gapA (DT104_12661).
5) 3-Phospho-D-glyceroyl phosphate => 3-Phospho-D-glycerate. ATP + 3-Phospho-D-glycerate <=> ADP + 3-Phospho-D-glyceroyl phosphate (R01512, EC 2.7.2.3). Catalysed by phosphoglycerate kinase: pgk (DT104_30661).

Further reactions
* UDP-alpha-D-galactose <=> UDP-alpha-D-galactofuranose (R00505, EC 5.4.99.9). Catalysed by UDP-galactopyranose mutase: glf (DT104_07411).
* D-Tagatose <=> D-Tagatose 6-phosphate. ATP + D-Tagatose <=> ADP + D-Tagatose 6-phosphate (R02927, EC 2.7.1.101). Catalysed by tagatose kinase: DT104_32461.
* D-Tagatose 6-phosphate <=> D-Tagatose 1,6-bisphosphate. D-Tagatose 6-phosphate + ATP <=> D-Tagatose 1,6-bisphosphate + ADP (R03236, EC 2.7.1.11). Catalysed by 6-phosphofructokinase 1: pfkA (DT104_40711); 6-phosphofructokinase 2: pfkB (DT104_13031).
* D-Tagatose 1,6-bisphosphate <=> Glycerone phosphate + D-Glyceraldehyde 3-phosphate (R01069, EC 4.1.2.40). Catalysed by tagatose 1,6-diphosphate aldolase GatY/KbaY: gatY (DT104_32481); D-tagatose-1,6-bisphosphate aldolase subunit GatZ/KbaZ: DT104_32521.
* D-Tagatose 6-phosphate <=> D-Tagatose 1,6-bisphosphate. CTP + D-Tagatose 6-phosphate <=> CDP + D-Tagatose 1,6-bisphosphate (R03237, EC 2.7.1.11). Catalysed by 6-phosphofructokinase 1: pfkA; 6-phosphofructokinase 2: pfkB.
* D-Tagatose 6-phosphate <=> D-Tagatose 1,6-bisphosphate. UTP + D-Tagatose 6-phosphate <=> UDP + D-Tagatose 1,6-bisphosphate (R03238, EC 2.7.1.11). Catalysed by 6-phosphofructokinase 1: pfkA; 6-phosphofructokinase 2: pfkB.
* D-Tagatose 6-phosphate <=> D-Tagatose 1,6-bisphosphate. ITP + D-Tagatose 6-phosphate <=> IDP + D-Tagatose 1,6-bisphosphate (R03239, EC 2.7.1.11). Catalysed by 6-phosphofructokinase 1: pfkA; 6-phosphofructokinase 2: pfkB.
* Galactitol => Galactitol 1-phosphate. Galactitol + Protein N(pi)-phospho-L-histidine <=> Galactitol 1-phosphate + Protein histidine (R05570, EC 2.7.1.200). Catalysed by galactitol PTS system EIIA component: gatA (DT104_32531), DT104_37681, DT104_15871; galactitol PTS system EIIB component: gatB (DT104_32541), DT104_37671, DT104_15841; galactitol PTS system EIIC component: DT104_37661, DT104_15851, gatC (DT104_32551).
* Galactitol 1-phosphate => D-Tagatose 6-phosphate. Galactitol 1-phosphate + NAD+ <=> D-Tagatose 6-phosphate + NADH + H+ (R05571, EC 1.1.1.251). Catalysed by galactitol-1-phosphate 5-dehydrogenase: gatD (DT104_32561).
* alpha-D-Glucose <=> alpha-D-Glucose 6-phosphate. ATP + alpha-D-Glucose <=> ADP + alpha-D-Glucose 6-phosphate (R01786, EC 2.7.1.2). Catalysed by glucokinase: glk (DT104_24611).
* alpha-D-Galactosyl-(1->3)-1D-myo-inositol <=> D-Galactose + myo-Inositol. alpha-D-Galactosyl-(1->3)-1D-myo-inositol + H2O <=> myo-Inositol + D-Galactose (R01194, EC 3.2.1.22). Catalysed by alpha-galactosidase: melA (DT104_42931).
* Raffinose => Sucrose. Raffinose + H2O <=> D-Galactose + Sucrose (R01103, EC 3.2.1.22). Catalysed by alpha-galactosidase: melA.
* Sucrose => D-Glucose + D-Fructose. Sucrose + H2O <=> D-Fructose + D-Glucose (R00801, EC 3.2.1.20). Catalysed by alpha-glucosidase: malZ (DT104_04461).
* Melibiose => D-Galactose + D-Glucose. Melibiose + H2O <=> D-Galactose + D-Glucose (R01101, EC 3.2.1.22). Catalysed by alpha-galactosidase: melA.
* Stachyose => D-Galactose + Raffinose. Stachyose + H2O <=> Raffinose + D-Galactose (R03634, EC 3.2.1.22). Catalysed by alpha-galactosidase: melA.
* D-Gal alpha 1->6D-Gal alpha 1->6D-Glucose => Melibiose + D-Galactose. D-Gal alpha 1->6D-Gal alpha 1->6D-Glucose + H2O <=> D-Galactose + Melibiose (R05549, EC 3.2.1.22). Catalysed by alpha-galactosidase: melA.
* D-Glucose 1-phosphate <=> UDP-glucose. UTP + D-Glucose 1-phosphate <=> Diphosphate + UDP-glucose (R00289, EC 2.7.7.9). Catalysed by UTP--glucose-1-phosphate uridylyltransferase: galU (DT104_17221), galF (DT104_21571).
* D-Glucose 1-phosphate <=> alpha-D-Glucose 6-phosphate (R00959, EC 5.4.2.2). Catalysed by phosphoglucomutase: pgm (DT104_07211).
* 3-beta-D-Galactosyl-sn-glycerol <=> Glycerol + D-Galactose. 3-beta-D-Galactosyl-sn-glycerol + H2O <=> D-Galactose + Glycerol (R01104, EC 3.2.1.22). Catalysed by alpha-galactosidase: melA.
* Epimelibiose <=> D-Mannose + D-Galactose. Epimelibiose + H2O <=> D-Mannose + D-Galactose (R01329, EC 3.2.1.22). Catalysed by alpha-galactosidase: melA.
* Melibiitol <=> D-Sorbitol + D-Galactose. Melibiitol + H2O <=> D-Sorbitol + D-Galactose (R02926, EC 3.2.1.22). Catalysed by alpha-galactosidase: melA.

This pathway is Galactose metabolism - Salmonella enterica subsp. enterica serovar Typhimurium DT104.
KEGG pathway send00052
Class: Metabolism > Carbohydrate metabolism

Modules complete in this genome
* Galactonate degradation, De Ley-Doudoroff pathway, galactonate => glycerate-3P (M00552)
* Galactose degradation, Leloir pathway, galactose => alpha-D-glucose-1P (M00632)
* UDP-Gal biosynthesis, Gal => UDP-Gal (M00554)
* UDP-Galf biosynthesis, UDP-Glc => UDP-Galf (M01004)
